Path2Models BMID000000140649: Amino sugar and nucleotide sugar metabolism
Organism: Desulfohalobium retbaense (strain DSM 5692)
35 reactions and 44 genes.
The model assigns no subsystems; reactions are grouped by the KEGG pathway of their KEGG reaction, so a group may be only a fragment of its pathway. Arrows are two-way because the pipeline did not curate directions.

- UDP-D-glucose(2-) ⇌ UDP-alpha-D-galactose in the intracellular. UDP-glucose 4-epimerase (EC 5.1.3.2), encoded by Dret_1573 or MetaCyc_GHRJ_1600_MONOMER.
- UDP-alpha-D-galacturonate ⇌ UDP-alpha-D-glucuronate(3-) in the intracellular. UDP-glucuronate 4-epimerase (EC 5.1.3.6), encoded by Dret_2499.
- H2O + UDP-D-glucose(2-) + 2 NAD(+) ⇌ 3 H(+) + 2 NADH(2-) + UDP-alpha-D-glucuronate(3-) in the intracellular. UDP-glucose:NAD+ 6-oxidoreductase (EC 1.1.1.22), encoded by Dret_1693 or MetaCyc_GHRJ_1721_MONOMER.
- H(+) + NADH(2-) + UDP-N-acetyl-3-O-(1-carboxylatovinyl)-alpha-D-glucosamine ⇌ UDP-N-acetyl-alpha-D-muramate + NAD(+) in the intracellular. UDP-N-acetylmuramate:NADP+ oxidoreductase (EC 1.1.1.158), encoded by Dret_0748.
- H2O + 2 NAD(+) + UDP-N-acetyl-alpha-D-galactosamine ⇌ 2 H(+) + H(+) + 2 NADH(2-) + UDP-N-2-acetamido-2-deoxy-alpha-D-glucuronate in the intracellular. R06894 (EC 1.1.1.-), encoded by Dret_2415.
- H(+) + UDP-N-acetyl-3-O-(1-carboxylatovinyl)-alpha-D-glucosamine + NADPH ⇌ NADP(+) + UDP-N-acetyl-alpha-D-muramate in the intracellular. UDP-N-acetylmuramate:NADP+ oxidoreductase (EC 1.1.1.158), encoded by Dret_0748 or MetaCyc_GHRJ_759_MONOMER.
- UDP-N-acetyl-alpha-D-glucosamine(2-) + phosphoenolpyruvate ⇌ UDP-N-acetyl-3-O-(1-carboxylatovinyl)-alpha-D-glucosamine + phosphate in the intracellular. Phosphoenolpyruvate:UDP-N-acetyl-D-glucosamine 1-carboxyvinyl-transferase (EC 2.5.1.7), encoded by Dret_0763 or MetaCyc_GHRJ_776_MONOMER.
- H2O + N-acetyl-alpha-D-mannosamine + phosphoenolpyruvate ⇌ N-acetylneuraminate + phosphate in the intracellular. phosphoenolpyruvate:N-acetyl-D-mannosamine C-(1-carboxyvinyl)transferase (phosphate-hydrolysing, 2-carboxy-2-oxoethyl-forming) (EC 2.5.1.56, 4.1.3.19), encoded by Dret_0614.
- H(+) + diphosphate(3-) + CMP-N-acetyl-beta-neuraminate ⇌ N-acetylneuraminate + CTP(3-) in the intracellular. CTP:N-acetylneuraminate cytidylyltransferase (EC 2.7.7.43), encoded by Dret_0620.
- H(+) + diphosphate(3-) + CMP-N-glycoloyl-beta-neuraminate(2-) ⇌ N-glycoloylneuraminate + CTP(3-) in the intracellular. CTP:N-glycoloylneuraminate cytidylyltransferase (EC 2.7.7.43), encoded by Dret_0620.
- H(+) + diphosphate(3-) + CMP-pseudaminate ⇌ pseudaminate + CTP(3-) in the intracellular. CTP:pseudaminate cytidylyltransferase (EC 2.7.7.81, 2.7.7.-), encoded by MetaCyc_GHRJ_629_MONOMER.
- H2O + 2,4-diacetamido-2,4,6-trideoxy-beta-L-altrose + phosphoenolpyruvate ⇌ pseudaminate + phosphate in the intracellular. phosphoenolpyruvate:2,4-bis(acetylamino)-2,4,6-trideoxy-beta-L-altropyranose transferase (phosphate-hydrolysing, 2,7-acetylamino-transfering, 2-carboxy-2-oxoethyl-forming) (EC 2.5.1.97), encoded by MetaCyc_GHRJ_623_MONOMER.
- N,N'-diacetylchitobiose + H2O ⇌ 2 N-acetyl-D-glucosamine in the intracellular. chitobiose N-acetylglucosaminohydrolase (EC 3.2.1.52), encoded by Dret_0163.
- UDP-N-acetyl-alpha-D-glucosamine(2-) ⇌ UDP-2-acetamido-2,6-dideoxy-beta-L-arabino-hex-4-ulose + H2O in the intracellular. UDP-N-acetylglucosamine hydro-lyase (inverting; UDP-2-acetamido-2,6-dideoxy-beta-L-arabino-hexos-4-ulose-forming) (EC 4.2.1.115), encoded by Dret_0609 or MetaCyc_GHRJ_618_MONOMER.
- 2-oxoglutarate + UDP-4-amino-4,6-dideoxy-N-acetyl-beta-L-altrosamine ⇌ UDP-2-acetamido-2,6-dideoxy-beta-L-arabino-hex-4-ulose + L-glutamate in the intracellular. UDP-4-amino-4,6-dideoxy-N-acetyl-beta-L-altrosamine:2-oxoglutarate aminotransferase (EC 2.6.1.92), encoded by MetaCyc_GHRJ_619_MONOMER.
- L-glutamine zwitterion + beta-D-fructofuranose 6-phosphate(2-) ⇌ 2-ammonio-2-deoxy-D-glucopyranose 6-phosphate(1-) + L-glutamate in the intracellular. L-glutamine:D-fructose-6-phosphate isomerase (deaminating) (EC 2.6.1.16), encoded by Dret_0143 or Dret_2495 or MetaCyc_GHRJ_145_MONOMER.
- alpha-D-glucosamine 1-phosphate(1-) ⇌ 2-ammonio-2-deoxy-D-glucopyranose 6-phosphate(1-) in the intracellular. D-Glucosamine 1-phosphate 1,6-phosphomutase (EC 5.4.2.10, 5.4.2.2), encoded by Dret_1723 or MetaCyc_GHRJ_1756_MONOMER.
- H2O + 2-ammonio-2-deoxy-D-glucopyranose 6-phosphate(1-) ⇌ NH4(+) + beta-D-fructofuranose 6-phosphate(2-) in the intracellular. D-glucosamine-6-phosphate aminohydrolase (ketol isomerizing) (EC 3.5.99.6), encoded by Dret_2495 or Dret_0143.
- beta-D-fructofuranose 6-phosphate(2-) ⇌ alpha-D-glucose 6-phosphate(2-) in the intracellular. alpha-D-Glucose 6-phosphate ketol-isomerase (EC 5.3.1.9), encoded by Dret_2494 or MetaCyc_GHRJ_2554_MONOMER.
- alpha-D-glucose 6-phosphate(2-) ⇌ alpha-D-glucose 1-phosphate(2-) in the intracellular. alpha-D-Glucose 1-phosphate 1,6-phosphomutase (EC 5.4.2.10, 5.4.2.2, 5.4.2.5, 5.4.2.6, 5.4.2.8), encoded by Dret_0485 or Dret_1330 or MetaCyc_GHRJ_1356_MONOMER.
- H(+) + diphosphate(3-) + UDP-D-glucose(2-) ⇌ H(+) + UTP (3-) + alpha-D-glucose 1-phosphate(2-) in the intracellular. UTP:alpha-D-glucose-1-phosphate uridylyltransferase (EC 2.7.7.9), encoded by Dret_1572 or Dret_1722 or MetaCyc_GHRJ_1599_MONOMER.
- H(+) + diphosphate(3-) + UDP-N-acetyl-alpha-D-glucosamine(2-) ⇌ H(+) + UTP (3-) + N-acetyl-alpha-D-glucosamine 1-phosphate(2-) in the intracellular. UTP:N-acetyl-alpha-D-glucosamine-1-phosphate uridylyltransferase (EC 2.7.7.23), encoded by Dret_2210 or MetaCyc_GHRJ_2265_MONOMER.
- H(+) + CoA + N-acetyl-alpha-D-glucosamine 1-phosphate(2-) ⇌ acetyl-CoA(4-) + alpha-D-glucosamine 1-phosphate(1-) in the intracellular. Acetyl-CoA:D-glucosamine-1-phosphate N-acetyltransferase (EC 2.3.1.157), encoded by Dret_2210 or MetaCyc_GHRJ_2265_MONOMER.
- H(+) + CoA + UDP-2,4-diacetamido-2,4,6-trideoxy-beta-L-altrose ⇌ acetyl-CoA(4-) + UDP-4-amino-4,6-dideoxy-N-acetyl-beta-L-altrosamine in the intracellular. acetyl-CoA:UDP-4-amino-4,6-dideoxy-N-acetyl-beta-L-altrosamine 4-N-acetyltransferase (EC 2.3.1.202), no gene assigned.
- H(+) + alpha-D-glucose 6-phosphate(2-) + ADP ⇌ ATP + alpha-D-glucose in the intracellular. ATP:alpha-D-glucose 6-phosphotransferase (EC 2.7.1.1, 2.7.1.2), encoded by Dret_0813.
- an oligophosphate + alpha-D-glucose ⇌ an oligophosphate + alpha-D-glucose 6-phosphate(2-) in the intracellular. Polyphosphate:D-glucose 6-phosphotransferase (EC 2.7.1.63), encoded by Dret_0813.
- beta-D-fructofuranose 6-phosphate(2-) ⇌ D-mannopyranose 6-phosphate(2-) in the intracellular. D-mannose-6-phosphate aldose-ketose-isomerase (EC 5.3.1.8), encoded by Dret_0269 or Dret_0367 or MetaCyc_GHRJ_271_MONOMER.
- 2 H(+) + D-mannopyranose 6-phosphate(2-) + Protein histidine ⇌ D-mannopyranose + Protein N(pi)-phospho-L-histidine in the intracellular. Protein-N(pai)-phosphohistidine:sugar N(pai)-phosphotransferase (EC 2.7.1.69), encoded by Dret_1595 or Dret_1596 or Dret_1597 or Dret_2017.
- H(+) + D-mannopyranose 6-phosphate(2-) + ADP ⇌ D-mannopyranose + ATP in the intracellular. ATP:D-mannose 6-phosphotransferase (EC 2.7.1.1, 2.7.1.7), encoded by Dret_1595 or Dret_1596 or Dret_1597 or Dret_2017.
- alpha-D-mannose 1-phosphate(2-) ⇌ D-mannopyranose 6-phosphate(2-) in the intracellular. D-mannose 6-phosphate 1,6-phosphomutase (EC 5.4.2.8), encoded by Dret_0485 or MetaCyc_GHRJ_488_MONOMER.
- N-acetyl-D-mannosamine-6-phosphate + H2O + phosphoenolpyruvate ⇌ N-acetylneuraminate-9-phosphate + phosphate in the intracellular. phosphoenolpyruvate:N-acetyl-D-mannosamine-6-phosphate C-(1-carboxyvinyl)transferase (phosphate-hydrolysing, 2-carboxy-2-oxoethyl-forming) (EC 2.5.1.56, 2.5.1.57), encoded by Dret_0614.
- UDP-N-acetyl-alpha-D-glucosamine(2-) ⇌ UDP-N-acetyl-alpha-D-mannosamine in the intracellular. UDP-N-acetyl-D-glucosamine 2-epimerase (EC 5.1.3.14), encoded by MetaCyc_GHRJ_397_MONOMER.
- H2O + UDP-2,4-diacetamido-2,4,6-trideoxy-beta-L-altrose ⇌ H(+) + UDP + 2,4-diacetamido-2,4,6-trideoxy-beta-L-altrose in the intracellular. UDP-2,4-bis(acetamido)-2,4,6-trideoxy-beta-L-altropyranose hydrolase (EC 3.6.1.57), no gene assigned.
- H(+) + GTP + alpha-D-mannose 1-phosphate(2-) ⇌ diphosphate(3-) + GDP-alpha-D-mannose in the intracellular. GTP:alpha-D-mannose-1-phosphate guanylyltransferase (EC 2.7.7.13), encoded by Dret_0269 or Dret_0367 or MetaCyc_GHRJ_271_MONOMER or MetaCyc_GHRJ_370_MONOMER.
- H(+) + GDP-alpha-D-mannose + phosphate ⇌ H(+) + GDP(2-) + alpha-D-mannose 1-phosphate(2-) in the intracellular. GDP:D-mannose-1-phosphate guanylyltransferase (EC 2.7.7.22), encoded by Dret_0269 or Dret_0367.